A KEGG organism pathway
Organism: Paragemmobacter aquarius (Prokaryotes > Bacteria > Alphaproteobacteria > Paragemmobacter) (part 1 of 2)
Genes are placed on KEGG's reference pathway by orthology. The organism may not use every step.

Reaction sequence 1
1) Acetyl-CoA <=> Acetoacetyl-CoA. 2 Acetyl-CoA <=> CoA + Acetoacetyl-CoA (R00238, EC 2.3.1.9). Catalysed by acetyl-CoA C-acetyltransferase: HYN69_11875, HYN69_15060, HYN69_15760.
2) Acetoacetyl-CoA <=> (R)-3-Hydroxybutanoyl-CoA. (R)-3-Hydroxybutanoyl-CoA + NADP+ <=> Acetoacetyl-CoA + NADPH + H+ (R01977, EC 1.1.1.36). Catalysed by acetoacetyl-CoA reductase: HYN69_15055.
3) (R)-3-Hydroxybutanoyl-CoA <=> Crotonoyl-CoA. (R)-3-Hydroxybutanoyl-CoA <=> Crotonoyl-CoA + H2O (R03027, EC 4.2.1.55). Catalysed by 3-hydroxybutyryl-CoA dehydratase: HYN69_15935.
4) Crotonoyl-CoA <=> (2S)-Ethylmalonyl-CoA. (2S)-Ethylmalonyl-CoA + NADP+ <=> Crotonoyl-CoA + CO2 + NADPH + H+ (R09291, EC 1.3.1.85). Catalysed by crotonyl-CoA carboxylase/reductase: ccrA (HYN69_12810).
5) (2S)-Ethylmalonyl-CoA <=> (2R)-Ethylmalonyl-CoA (R09979, EC 5.1.99.1). Catalysed by methylmalonyl-CoA/ethylmalonyl-CoA epimerase: mce (HYN69_12845).
6) (2R)-Ethylmalonyl-CoA <=> (2S)-Methylsuccinyl-CoA (R09292, EC 5.4.99.63). Catalysed by ethylmalonyl-CoA mutase: HYN69_12825.
7) (2S)-Methylsuccinyl-CoA <=> 2-Methylfumaryl-CoA. (2S)-Methylsuccinyl-CoA + Electron-transferring flavoprotein <=> 2-Methylfumaryl-CoA + Reduced electron-transferring flavoprotein (R09293, EC 1.3.8.12). Catalysed by (2S)-methylsuccinyl-CoA dehydrogenase: HYN69_01605.
8) 2-Methylfumaryl-CoA <=> L-erythro-3-Methylmalyl-CoA. L-erythro-3-Methylmalyl-CoA <=> 2-Methylfumaryl-CoA + H2O (R05076, EC 4.2.1.148). Catalysed by 2-methylfumaryl-CoA hydratase: HYN69_13100.
9) L-erythro-3-Methylmalyl-CoA <=> Propanoyl-CoA + Glyoxylate. Propanoyl-CoA + Glyoxylate <=> L-erythro-3-Methylmalyl-CoA (R00934, EC 4.1.3.24). Catalysed by malyl-CoA/(S)-citramalyl-CoA lyase: HYN69_16130, HYN69_16155.
10) Glyoxylate <=> L-Malyl-CoA. L-Malyl-CoA <=> Acetyl-CoA + Glyoxylate (R00473, EC 4.1.3.24). Catalysed by malyl-CoA/(S)-citramalyl-CoA lyase: HYN69_16130, HYN69_16155.
11) L-Malyl-CoA <=> (S)-Malate. L-Malyl-CoA + H2O <=> (S)-Malate + CoA (R10612, EC 3.1.2.30). Catalysed by (3S)-malyl-CoA thioesterase: HYN69_13115.
12) From the product of step 9: Propanoyl-CoA <=> (S)-Methylmalonyl-CoA. ATP + Propanoyl-CoA + HCO3- <=> ADP + Orthophosphate + (S)-Methylmalonyl-CoA (R01859, EC 6.4.1.3). Catalysed by propionyl-CoA carboxylase alpha subunit: HYN69_05090; propionyl-CoA carboxylase beta subunit: HYN69_05065.
13) (S)-Methylmalonyl-CoA <=> (R)-Methylmalonyl-CoA. (R)-Methylmalonyl-CoA <=> (S)-Methylmalonyl-CoA (R02765, EC 5.1.99.1). Catalysed by methylmalonyl-CoA/ethylmalonyl-CoA epimerase: mce.
14) (R)-Methylmalonyl-CoA <=> Succinyl-CoA (R00833, EC 5.4.99.2). Catalysed by methylmalonyl-CoA mutase: HYN69_05100.

Reaction sequence 2
1) D-Fructose 6-phosphate + D-Glyceraldehyde 3-phosphate <=> D-Erythrose 4-phosphate + D-Xylulose 5-phosphate (R01067, EC 2.2.1.1). Catalysed by transketolase: tkt (HYN69_07840).
2) D-Erythrose 4-phosphate + D-Fructose 6-phosphate <=> Sedoheptulose 7-phosphate + D-Glyceraldehyde 3-phosphate. Sedoheptulose 7-phosphate + D-Glyceraldehyde 3-phosphate <=> D-Erythrose 4-phosphate + D-Fructose 6-phosphate (R08575, EC 2.2.1.2). Catalysed by transaldolase: fsa (HYN69_03225).
3) Sedoheptulose 7-phosphate + D-Glyceraldehyde 3-phosphate <=> D-Ribose 5-phosphate + D-Xylulose 5-phosphate (R01641, EC 2.2.1.1). Catalysed by transketolase: tkt.
4) D-Xylulose 5-phosphate <=> D-Ribulose 5-phosphate. D-Ribulose 5-phosphate <=> D-Xylulose 5-phosphate (R01529, EC 5.1.3.1). Catalysed by ribulose-phosphate 3-epimerase: HYN69_00500, HYN69_08210.
5) D-Ribulose 5-phosphate <=> D-Ribose 5-phosphate. D-Ribose 5-phosphate <=> D-Ribulose 5-phosphate (R01056, EC 5.3.1.6). Catalysed by ribose 5-phosphate isomerase A: HYN69_03905.

Reaction sequence 3
1) beta-D-Glucose 6-phosphate <=> D-Glucono-1,5-lactone 6-phosphate. beta-D-Glucose 6-phosphate + NADP+ <=> D-Glucono-1,5-lactone 6-phosphate + NADPH + H+ (R02736, EC 1.1.1.363, 1.1.1.49). Catalysed by glucose-6-phosphate 1-dehydrogenase: zwf (HYN69_08820).
2) D-Glucono-1,5-lactone 6-phosphate <=> 6-Phospho-D-gluconate. D-Glucono-1,5-lactone 6-phosphate + H2O <=> 6-Phospho-D-gluconate (R02035, EC 3.1.1.31). Catalysed by 6-phosphogluconolactonase: pgl (HYN69_08815).
3) 6-Phospho-D-gluconate <=> 2-Dehydro-3-deoxy-6-phospho-D-gluconate. 6-Phospho-D-gluconate <=> 2-Dehydro-3-deoxy-6-phospho-D-gluconate + H2O (R02036, EC 4.2.1.12). Catalysed by phosphogluconate dehydratase: HYN69_09275.
4) 2-Dehydro-3-deoxy-6-phospho-D-gluconate <=> D-Glyceraldehyde 3-phosphate + Pyruvate (R05605, EC 4.1.2.14). Catalysed by 2-dehydro-3-deoxyphosphogluconate aldolase / (4S)-4-hydroxy-2-oxoglutarate aldolase: HYN69_09280.

Reaction sequence 4
1) (S)-Malate <=> Pyruvate + CO2. (S)-Malate + NADP+ <=> Pyruvate + CO2 + NADPH + H+ (R00216, EC 1.1.1.40). Catalysed by malate dehydrogenase (oxaloacetate-decarboxylating)(NADP+): HYN69_13365.
2) Pyruvate <=> Phosphoenolpyruvate. ATP + Pyruvate + Orthophosphate <=> AMP + Phosphoenolpyruvate + Diphosphate (R00206, EC 2.7.9.1). Catalysed by pyruvate, orthophosphate dikinase: HYN69_11405.

Reaction sequence 5 (genes listed for only part of it)
1) Acetyl-CoA <=> Malonyl-CoA. ATP + Acetyl-CoA + HCO3- <=> ADP + Orthophosphate + Malonyl-CoA (R00742, EC 6.4.1.2). Catalysed by acetyl-CoA carboxylase, biotin carboxylase subunit: accC (HYN69_10160); acetyl-CoA carboxylase carboxyl transferase subunit alpha: HYN69_16150; acetyl-CoA carboxylase carboxyl transferase subunit beta: HYN69_01550; acetyl-CoA carboxylase biotin carboxyl carrier protein: accB (HYN69_10155), HYN69_10405.
2) Malonyl-CoA <=> 3-Oxopropanoate. Reaction R00740. No gene is listed for this step.
3) 3-Oxopropanoate <=> 3-Hydroxypropanoate. Reaction R09289. No gene is listed for this step.
4) 3-Hydroxypropanoate <=> 3-Hydroxypropionyl-CoA. Reaction R09286. No gene is listed for this step.
5) 3-Hydroxypropionyl-CoA <=> Propenoyl-CoA. 3-Hydroxypropionyl-CoA <=> Propenoyl-CoA + H2O (R03045, EC 4.2.1.17). Catalysed by 3-hydroxyacyl-CoA dehydrogenase / enoyl-CoA hydratase / 3-hydroxybutyryl-CoA epimerase: HYN69_15775.
6) Propenoyl-CoA <=> Propanoyl-CoA. Propanoyl-CoA + NADP+ <=> Propenoyl-CoA + NADPH + H+ (R00919, EC 1.3.1.-). Catalysed by acrylyl-CoA reductase (NADPH): HYN69_06500.
7) Propanoyl-CoA <=> (S)-Methylmalonyl-CoA. Reaction R01859 (HYN69_05090, HYN69_05065), as in step 12 of reaction sequence 1.
8) (S)-Methylmalonyl-CoA <=> (R)-Methylmalonyl-CoA. Reaction R02765 (mce), as in step 13 of reaction sequence 1.
9) (R)-Methylmalonyl-CoA <=> Succinyl-CoA. Reaction R00833 (HYN69_05100), as in step 14 of reaction sequence 1.
10) Succinyl-CoA <=> Succinate. Reaction R00406. No gene is listed for this step.
11) Succinate <=> Fumarate. Quinone + Succinate <=> Hydroquinone + Fumarate (R02164, EC 1.3.5.1). Catalysed by succinate dehydrogenase flavoprotein subunit: HYN69_13080; succinate dehydrogenase iron-sulfur subunit: HYN69_13065; succinate dehydrogenase cytochrome b subunit: sdhC (HYN69_13090); succinate dehydrogenase membrane anchor subunit: sdhD (HYN69_13085).
12) Fumarate <=> (S)-Malate. (S)-Malate <=> Fumarate + H2O (R01082, EC 4.2.1.2). Catalysed by fumarate hydratase, class II: fumC (HYN69_11565).
13) (S)-Malate <=> L-Malyl-CoA. Reaction R00406. No gene is listed for this step.
14) L-Malyl-CoA <=> Acetyl-CoA + Glyoxylate. Reaction R00473 (HYN69_16130, HYN69_16155), as in step 10 of reaction sequence 1.
15) From the product of step 6: Propanoyl-CoA <=> L-erythro-3-Methylmalyl-CoA. Reaction R00934 (HYN69_16130, HYN69_16155), as in step 9 of reaction sequence 1.
16) L-erythro-3-Methylmalyl-CoA <=> 2-Methylfumaryl-CoA. Reaction R05076 (HYN69_13100), as in step 8 of reaction sequence 1.
17) 2-Methylfumaryl-CoA <=> 3-Methylfumaryl-CoA. Reaction R09283. No gene is listed for this step.
18) 3-Methylfumaryl-CoA <=> (3S)-Citramalyl-CoA. Reaction R09282. No gene is listed for this step.
19) (3S)-Citramalyl-CoA <=> Acetyl-CoA + Pyruvate (R00237, EC 4.1.3.25). Catalysed by malyl-CoA/(S)-citramalyl-CoA lyase: HYN69_16130, HYN69_16155.

Reaction sequence 6 (genes listed for only part of it)
1) Oxaloacetate + Acetyl-CoA <=> Citrate. Citrate + CoA <=> Acetyl-CoA + H2O + Oxaloacetate (R00351, EC 2.3.3.1). Catalysed by citrate synthase: gltA (HYN69_07315).
2) Citrate <=> cis-Aconitate. Citrate <=> cis-Aconitate + H2O (R01325, EC 4.2.1.3). Catalysed by aconitate hydratase: acnA (HYN69_11095).
3) cis-Aconitate <=> Isocitrate. Isocitrate <=> cis-Aconitate + H2O (R01900, EC 4.2.1.3). Catalysed by aconitate hydratase: acnA.
4) Isocitrate <=> Oxalosuccinate. Isocitrate + NADP+ <=> Oxalosuccinate + NADPH + H+ (R01899, EC 1.1.1.42). Catalysed by isocitrate dehydrogenase: HYN69_08315, HYN69_13265.
5) Oxalosuccinate <=> 2-Oxoglutarate. Oxalosuccinate <=> 2-Oxoglutarate + CO2 (R00268, EC 1.1.1.42). Catalysed by isocitrate dehydrogenase: HYN69_08315, HYN69_13265.
6) 2-Oxoglutarate <=> L-Glutamate. L-Glutamate + NADP+ + H2O <=> 2-Oxoglutarate + Ammonia + NADPH + H+ (R00248, EC 1.4.1.13, 1.4.1.3). Catalysed by glutamate dehydrogenase (NAD(P)+): HYN69_03635; glutamate synthase (NADPH) large chain: HYN69_16955; glutamate synthase (NADPH) small chain: HYN69_16945.
7) L-Glutamate <=> L-threo-3-Methylaspartate. Reaction R00262. No gene is listed for this step.
8) L-threo-3-Methylaspartate <=> Mesaconate. Reaction R03696. No gene is listed for this step.
9) Mesaconate <=> 2-Methylfumaryl-CoA. Reaction R10904. No gene is listed for this step.
10) 2-Methylfumaryl-CoA <=> L-erythro-3-Methylmalyl-CoA. Reaction R05076 (HYN69_13100), as in step 8 of reaction sequence 1.
11) L-erythro-3-Methylmalyl-CoA <=> Glyoxylate. Reaction R00934 (HYN69_16130, HYN69_16155), as in step 9 of reaction sequence 1.
12) Glyoxylate + Acetyl-CoA <=> L-Malyl-CoA. Reaction R00473 (HYN69_16130, HYN69_16155), as in step 10 of reaction sequence 1.
13) L-Malyl-CoA <=> (S)-Malate. Reaction R10612 (HYN69_13115), as in step 11 of reaction sequence 1.
14) (S)-Malate <=> Oxaloacetate. (S)-Malate + NAD+ <=> Oxaloacetate + NADH + H+ (R00342, EC 1.1.1.37). Catalysed by malate dehydrogenase: mdh (HYN69_13125).

Reaction sequence 7 (genes listed for only part of it)
1) CO2 + D-Ribulose 1,5-bisphosphate <=> 3-Phospho-D-glycerate. Reaction R00024. No gene is listed for this step.
2) 3-Phospho-D-glycerate <=> 3-Phospho-D-glyceroyl phosphate. Reaction R01512. No gene is listed for this step.
3) 3-Phospho-D-glyceroyl phosphate <=> D-Glyceraldehyde 3-phosphate. D-Glyceraldehyde 3-phosphate + Orthophosphate + NAD+ <=> 3-Phospho-D-glyceroyl phosphate + NADH + H+ (R01061, EC 1.2.1.12). Catalysed by glyceraldehyde 3-phosphate dehydrogenase (phosphorylating): HYN69_00865, gap (HYN69_07825), gap (HYN69_07830).
4) D-Glyceraldehyde 3-phosphate <=> Glycerone phosphate (R01015, EC 5.3.1.1). Catalysed by triosephosphate isomerase (TIM): HYN69_09540.
5) D-Glyceraldehyde 3-phosphate + Glycerone phosphate <=> D-Fructose 1,6-bisphosphate. D-Fructose 1,6-bisphosphate <=> Glycerone phosphate + D-Glyceraldehyde 3-phosphate (R01068, EC 4.1.2.13). Catalysed by fructose-bisphosphate aldolase, class II: HYN69_11630; fructose-bisphosphate aldolase, class I: HYN69_10845.
6) D-Fructose 1,6-bisphosphate <=> D-Fructose 6-phosphate. D-Fructose 1,6-bisphosphate + H2O <=> D-Fructose 6-phosphate + Orthophosphate (R00762, EC 3.1.3.11). Catalysed by fructose-1,6-bisphosphatase II / sedoheptulose-1,7-bisphosphatase: glpX (HYN69_04145).
7) D-Fructose 6-phosphate + D-Glyceraldehyde 3-phosphate <=> D-Erythrose 4-phosphate + D-Xylulose 5-phosphate. Reaction R01067 (tkt), as in step 1 of reaction sequence 2.
8) D-Erythrose 4-phosphate + Glycerone phosphate <=> Sedoheptulose 1,7-bisphosphate. Sedoheptulose 1,7-bisphosphate <=> Glycerone phosphate + D-Erythrose 4-phosphate (R01829, EC 4.1.2.13). Catalysed by fructose-bisphosphate aldolase, class II: HYN69_11630; fructose-bisphosphate aldolase, class I: HYN69_10845.
9) From the product of step 7: D-Erythrose 4-phosphate + D-Fructose 6-phosphate <=> Sedoheptulose 7-phosphate + D-Glyceraldehyde 3-phosphate. Reaction R08575 (fsa), as in step 2 of reaction sequence 2.
10) From the product of step 8: Sedoheptulose 1,7-bisphosphate <=> Sedoheptulose 7-phosphate. Sedoheptulose 1,7-bisphosphate + H2O <=> Sedoheptulose 7-phosphate + Orthophosphate (R01845, EC 3.1.3.11, 3.1.3.37). Catalysed by fructose-1,6-bisphosphatase II / sedoheptulose-1,7-bisphosphatase: glpX.
11) Sedoheptulose 7-phosphate + D-Glyceraldehyde 3-phosphate <=> D-Ribose 5-phosphate + D-Xylulose 5-phosphate. Reaction R01641 (tkt), as in step 3 of reaction sequence 2.
12) D-Ribose 5-phosphate <=> D-Ribulose 5-phosphate. Reaction R01056 (HYN69_03905), as in step 5 of reaction sequence 2.
13) From the product of step 11: D-Xylulose 5-phosphate <=> D-Ribulose 5-phosphate. Reaction R01529 (HYN69_00500, HYN69_08210), as in step 4 of reaction sequence 2.
14) D-Ribulose 5-phosphate <=> D-Ribulose 1,5-bisphosphate. Reaction R01523. No gene is listed for this step.

Reaction sequence 8 (genes listed for only part of it)
1) beta-D-Glucose 6-phosphate <=> D-Glucono-1,5-lactone 6-phosphate. Reaction R02736 (zwf), as in step 1 of reaction sequence 3. Alternatively: beta-D-Glucose 6-phosphate + NAD+ <=> D-Glucono-1,5-lactone 6-phosphate + NADH + H+ (R10907, EC 1.1.1.363). Catalysed by glucose-6-phosphate 1-dehydrogenase: zwf.
2) D-Glucono-1,5-lactone 6-phosphate <=> 6-Phospho-D-gluconate. Reaction R02035 (pgl), as in step 2 of reaction sequence 3.
3) 6-Phospho-D-gluconate <=> D-Ribulose 5-phosphate. Reaction R01528 or R10221. No gene is listed for this step.
4) D-Ribulose 5-phosphate <=> D-Xylulose 5-phosphate. Reaction R01529 (HYN69_00500, HYN69_08210), as in step 4 of reaction sequence 2.
5) From the product of step 3: D-Ribulose 5-phosphate <=> D-Ribose 5-phosphate. Reaction R01056 (HYN69_03905), as in step 5 of reaction sequence 2.
6) D-Ribose 5-phosphate + D-Xylulose 5-phosphate <=> Sedoheptulose 7-phosphate + D-Glyceraldehyde 3-phosphate. Reaction R01641 (tkt), as in step 3 of reaction sequence 2.
7) Sedoheptulose 7-phosphate + D-Glyceraldehyde 3-phosphate <=> D-Erythrose 4-phosphate + D-Fructose 6-phosphate. Reaction R08575 (fsa), as in step 2 of reaction sequence 2.
8) D-Erythrose 4-phosphate + D-Xylulose 5-phosphate <=> D-Fructose 6-phosphate + D-Glyceraldehyde 3-phosphate. Reaction R01067 (tkt), as in step 1 of reaction sequence 2.
9) D-Fructose 6-phosphate <=> alpha-D-Glucose 6-phosphate. alpha-D-Glucose 6-phosphate <=> D-Fructose 6-phosphate (R13199, EC 5.3.1.9). Catalysed by glucose-6-phosphate isomerase: HYN69_08810.
10) alpha-D-Glucose 6-phosphate <=> beta-D-Glucose 6-phosphate (R02739, EC 5.3.1.9). Catalysed by glucose-6-phosphate isomerase: HYN69_08810.

Reaction sequence 9 (genes listed for only part of it)
1) Acetyl-CoA <=> Pyruvate. Reaction R01196 or R10866. No gene is listed for this step.
2) Pyruvate <=> Phosphoenolpyruvate. Reaction R00206 (HYN69_11405), as in step 2 of reaction sequence 4.
3) Phosphoenolpyruvate <=> Oxaloacetate. Reaction R00345. No gene is listed for this step.
  Alternative to steps 2-3: Pyruvate <=> Oxaloacetate. ATP + Pyruvate + HCO3- <=> ADP + Orthophosphate + Oxaloacetate (R00344, EC 6.4.1.1). Catalysed by pyruvate carboxylase: HYN69_04335.
4) Oxaloacetate <=> (S)-Malate. Reaction R00342 (mdh), as in step 14 of reaction sequence 6.
5) (S)-Malate <=> Fumarate. Reaction R01082 (fumC), as in step 12 of reaction sequence 5.
6) Fumarate <=> Succinate. Reaction R02164 (HYN69_13080, HYN69_13065, sdhC, sdhD), as in step 11 of reaction sequence 5.
7) Succinate <=> Succinyl-CoA. ATP + Succinate + CoA <=> ADP + Orthophosphate + Succinyl-CoA (R00405, EC 6.2.1.5). Catalysed by succinyl-CoA synthetase beta subunit: HYN69_13135.
8) Succinyl-CoA <=> 2-Oxoglutarate. Reaction R01197. No gene is listed for this step.
9) 2-Oxoglutarate <=> Isocitrate. Isocitrate + NADP+ <=> 2-Oxoglutarate + CO2 + NADPH + H+ (R00267, EC 1.1.1.42). Catalysed by isocitrate dehydrogenase: HYN69_08315, HYN69_13265.
10) Isocitrate <=> cis-Aconitate. Reaction R01900 (acnA), as in step 3 of reaction sequence 6.
11) cis-Aconitate <=> Citrate. Reaction R01325 (acnA), as in step 2 of reaction sequence 6.
12) Citrate <=> (3S)-Citryl-CoA. Reaction R01322. No gene is listed for this step.
13) (3S)-Citryl-CoA <=> Oxaloacetate + Acetyl-CoA. Reaction R00354. No gene is listed for this step.

Reaction sequence 10 (genes listed for only part of it)
1) Glycine <=> L-Serine. 5,10-Methylenetetrahydrofolate + Glycine + H2O <=> Tetrahydrofolate + L-Serine (R00945, EC 2.1.2.1). Catalysed by glycine hydroxymethyltransferase: glyA (HYN69_13395), HYN69_15090.
2) L-Serine <=> Hydroxypyruvate. L-Serine + Glyoxylate <=> Hydroxypyruvate + Glycine (R00588, EC 2.6.1.45). Catalysed by alanine-glyoxylate transaminase / serine-glyoxylate transaminase / serine-pyruvate transaminase: HYN69_00885, HYN69_05620, HYN69_16125.
3) Hydroxypyruvate <=> D-Glycerate. D-Glycerate + NAD+ <=> Hydroxypyruvate + NADH + H+ (R01388, EC 1.1.1.26, 1.1.1.81). Catalysed by glyoxylate reductase: HYN69_13795; glyoxylate/hydroxypyruvate reductase: HYN69_13745.
4) D-Glycerate <=> 2-Phospho-D-glycerate. D-Glycerate + ATP <=> 2-Phospho-D-glycerate + ADP (R08572, EC 2.7.1.165). Catalysed by glycerate 2-kinase: HYN69_07105.
5) 2-Phospho-D-glycerate <=> Phosphoenolpyruvate. 2-Phospho-D-glycerate <=> Phosphoenolpyruvate + H2O (R00658, EC 4.2.1.11). Catalysed by enolase 1/2/3: HYN69_10800.
6) Phosphoenolpyruvate <=> Oxaloacetate. Reaction R00345. No gene is listed for this step.
7) Oxaloacetate <=> (S)-Malate. Reaction R00342 (mdh), as in step 14 of reaction sequence 6.
8) (S)-Malate <=> L-Malyl-CoA. ATP + (S)-Malate + CoA <=> ADP + Orthophosphate + L-Malyl-CoA (R01256, EC 6.2.1.9). Catalysed by malate-CoA ligase subunit alpha: HYN69_16140; malate-CoA ligase subunit beta: HYN69_16135.
9) L-Malyl-CoA <=> Glyoxylate. Reaction R00473 (HYN69_16130, HYN69_16155), as in step 10 of reaction sequence 1.
10) Glyoxylate <=> Glycine. Reaction R00588 (HYN69_00885, HYN69_05620, HYN69_16125), as in step 2 of reaction sequence 10.

Reaction sequence 11 (genes listed for only part of it)
1) D-Ribulose 5-phosphate + Formaldehyde <=> D-arabino-Hex-3-ulose 6-phosphate. Reaction R05338. No gene is listed for this step.
2) D-arabino-Hex-3-ulose 6-phosphate <=> D-Fructose 6-phosphate (R05339, EC 5.3.1.27). Catalysed by 6-phospho-3-hexuloisomerase: HYN69_12175.
3) D-Fructose 6-phosphate <=> D-Fructose 1,6-bisphosphate. ATP + D-Fructose 6-phosphate <=> ADP + D-Fructose 1,6-bisphosphate (R00756, EC 2.7.1.11). Catalysed by 6-phosphofructokinase 2: HYN69_13645.
4) D-Fructose 1,6-bisphosphate <=> D-Glyceraldehyde 3-phosphate. Reaction R01068 (HYN69_11630, HYN69_10845), as in step 5 of reaction sequence 7.

Reaction sequence 12 (genes listed for only part of it)
1) Sulfate <=> Adenylyl sulfate. ATP + Sulfate <=> Diphosphate + Adenylyl sulfate (R00529, EC 2.7.7.4). Catalysed by sulfate adenylyltransferase: HYN69_15840.
2) Adenylyl sulfate <=> 3'-Phosphoadenylyl sulfate. Reaction R00509. No gene is listed for this step.
3) 3'-Phosphoadenylyl sulfate <=> Sulfite. Thioredoxin + 3'-Phosphoadenylyl sulfate <=> Thioredoxin disulfide + Sulfite + Adenosine 3',5'-bisphosphate (R02021, EC 1.8.4.8). Catalysed by phosphoadenosine phosphosulfate reductase: HYN69_09575.
4) Sulfite <=> Hydrogen sulfide. Hydrogen sulfide + 3 NADP+ + 3 H2O <=> Sulfite + 3 NADPH + 3 H+ (R00858, EC 1.8.1.2). Catalysed by sulfite reductase (NADPH) flavoprotein alpha-component: HYN69_10280; sulfite reductase (NADPH) hemoprotein beta-component: HYN69_09570.

Reaction sequence 13 (genes listed for only part of it)
1) S,S-Dimethyl-beta-propiothetin <=> 3-(Methylthio)propanoate. Reaction R10333. No gene is listed for this step.
2) 3-(Methylthio)propanoate <=> 3-(Methylthio)propanoyl-CoA. ATP + 3-(Methylthio)propanoate + CoA <=> AMP + Diphosphate + 3-(Methylthio)propanoyl-CoA (R10820, EC 6.2.1.44). Catalysed by 3-(methylthio)propionyl---CoA ligase: HYN69_12915.
3) 3-(Methylthio)propanoyl-CoA <=> 3-(Methylthio)acryloyl-CoA. 3-(Methylthio)propanoyl-CoA + Acceptor <=> 3-(Methylthio)acryloyl-CoA + Reduced acceptor (R11130, EC 1.3.99.41). Catalysed by 3-(methylsulfanyl)propanoyl-CoA dehydrogenase: HYN69_15745.
4) 3-(Methylthio)acryloyl-CoA <=> Methanethiol + Acetaldehyde. Reaction R10936. No gene is listed for this step.

Further reactions
  Crotonoyl-CoA <=> (S)-3-Hydroxybutanoyl-CoA. (S)-3-Hydroxybutanoyl-CoA <=> Crotonoyl-CoA + H2O (R03026, EC 4.2.1.17). Catalysed by 3-hydroxyacyl-CoA dehydrogenase / enoyl-CoA hydratase / 3-hydroxybutyryl-CoA epimerase: HYN69_15775.
  (S)-3-Hydroxybutanoyl-CoA <=> Acetoacetyl-CoA. (S)-3-Hydroxybutanoyl-CoA + NAD+ <=> Acetoacetyl-CoA + NADH + H+ (R01975, EC 1.1.1.35). Catalysed by 3-hydroxyacyl-CoA dehydrogenase / enoyl-CoA hydratase / 3-hydroxybutyryl-CoA epimerase: HYN69_15775; 3-hydroxyacyl-CoA dehydrogenase: HYN69_09865.
  Catechol <=> 2-Hydroxymuconate semialdehyde. Catechol + Oxygen <=> 2-Hydroxymuconate semialdehyde (R00816, EC 1.13.11.2). Catalysed by catechol 2,3-dioxygenase: HYN69_12230.
  4-Methylcatechol <=> 2-Hydroxy-5-methyl-cis,cis-muconic semialdehyde. 4-Methylcatechol + Oxygen <=> 2-Hydroxy-5-methyl-cis,cis-muconic semialdehyde (R05295, EC 1.13.11.2). Catalysed by catechol 2,3-dioxygenase: HYN69_12230.
  5-Oxopentanoate <=> Glutarate. 5-Oxopentanoate + NAD+ + H2O <=> Glutarate + NADH + H+ (R02401, EC 1.2.1.20). Catalysed by succinate-semialdehyde dehydrogenase / glutarate-semialdehyde dehydrogenase: HYN69_02440.
  Glutarate <=> Glutaryl-CoA. Glutarate + Succinyl-CoA <=> Glutaryl-CoA + Succinate (R13035, EC 2.8.3.-). Catalysed by glutaryl-CoA transferase: HYN69_00170.
  Glutaryl-CoA <=> Crotonoyl-CoA. Glutaryl-CoA + Electron-transferring flavoprotein <=> Crotonoyl-CoA + Reduced electron-transferring flavoprotein + CO2 (R02488, EC 1.3.8.6). Catalysed by glutaryl-CoA dehydrogenase: HYN69_06990.
  Delta1-Piperideine-2-carboxylate <=> L-Pipecolate. L-Pipecolate + NADP+ <=> Delta1-Piperideine-2-carboxylate + NADPH + H+ (R02203, EC 1.5.1.21). Catalysed by delta1-piperideine-2-carboxylate reductase: HYN69_18940.
  trans-Cinnamate <=> cis-3-(3-Carboxyethenyl)-3,5-cyclohexadiene-1,2-diol. trans-Cinnamate + Oxygen + NADH + H+ <=> cis-3-(3-Carboxyethenyl)-3,5-cyclohexadiene-1,2-diol + NAD+ (R06783, EC 1.14.12.19). Catalysed by 3-phenylpropionate/trans-cinnamate dioxygenase ferredoxin reductase component: HYN69_01590; 3-phenylpropionate/trans-cinnamate dioxygenase ferredoxin component: HYN69_12925.
  5-Carboxy-2-pentenoyl-CoA <=> (3S)-3-Hydroxyadipyl-CoA. 5-Carboxy-2-pentenoyl-CoA + H2O <=> (3S)-3-Hydroxyadipyl-CoA (R06942, EC 4.2.1.17). Catalysed by 3-hydroxyacyl-CoA dehydrogenase / enoyl-CoA hydratase / 3-hydroxybutyryl-CoA epimerase: HYN69_15775.
  (3S)-3-Hydroxyadipyl-CoA <=> 3-Oxoadipyl-CoA. (3S)-3-Hydroxyadipyl-CoA + NAD+ <=> 3-Oxoadipyl-CoA + NADH + H+ (R06941, EC 1.1.1.157, 1.1.1.35). Catalysed by 3-hydroxybutyryl-CoA dehydrogenase: HYN69_01760; 3-hydroxyacyl-CoA dehydrogenase / enoyl-CoA hydratase / 3-hydroxybutyryl-CoA epimerase: HYN69_15775.
  3-Oxoadipyl-CoA <=> Succinyl-CoA. Succinyl-CoA + Acetyl-CoA <=> CoA + 3-Oxoadipyl-CoA (R00829, EC 2.3.1.174). Catalysed by 3-oxoadipyl-CoA thiolase: pcaF (HYN69_00490), pcaF (HYN69_01380).
  Acetate <=> Acetyl phosphate. ATP + Acetate <=> ADP + Acetyl phosphate (R00315, EC 2.7.2.1). Catalysed by acetate kinase: HYN69_11735.
  Acetate <=> Acetyl-CoA. ATP + Acetate + CoA <=> AMP + Diphosphate + Acetyl-CoA (R00235, EC 6.2.1.1). Catalysed by acetyl-CoA synthetase: acs (HYN69_15525).
  Formate + Tetrahydrofolate <=> 10-Formyltetrahydrofolate. Tetrahydrofolate + Formate + ATP <=> ADP + Orthophosphate + 10-Formyltetrahydrofolate (R00943, EC 6.3.4.3). Catalysed by formate--tetrahydrofolate ligase: HYN69_03335.
  10-Formyltetrahydrofolate <=> 5,10-Methenyltetrahydrofolate. 5,10-Methenyltetrahydrofolate + H2O <=> 10-Formyltetrahydrofolate + H+ (R01655, EC 3.5.4.9). Catalysed by methylenetetrahydrofolate dehydrogenase (NADP+) / methenyltetrahydrofolate cyclohydrolase: HYN69_03345, HYN69_03350.
  5,10-Methenyltetrahydrofolate <=> 5,10-Methylenetetrahydrofolate. 5,10-Methylenetetrahydrofolate + NADP+ <=> 5,10-Methenyltetrahydrofolate + NADPH (R01220, EC 1.5.1.5). Catalysed by methylenetetrahydrofolate dehydrogenase (NADP+) / methenyltetrahydrofolate cyclohydrolase: HYN69_03345, HYN69_03350.
  5,10-Methylenetetrahydrofolate <=> 5-Methyltetrahydrofolate. 5-Methyltetrahydrofolate + NAD+ <=> 5,10-Methylenetetrahydrofolate + NADH + H+ (R07168, EC 1.5.1.54). Catalysed by methylenetetrahydrofolate reductase (NADH): HYN69_08745, metF (HYN69_11900).
  5-Aminopentanal <=> 5-Aminopentanoate. 5-Aminopentanal + NAD+ + H2O <=> 5-Aminopentanoate + NADH + H+ (R12215, EC 1.2.1.19). Catalysed by aminobutyraldehyde dehydrogenase: HYN69_03505.
  Maleamate <=> Maleic acid. Maleic acid + Ammonia <=> Maleamate + H2O (R03540, EC 3.5.1.107). Catalysed by maleamate amidohydrolase: HYN69_10295.
  (2R)-3-Sulfolactate <=> 3-Sulfopyruvate. (2R)-3-Sulfolactate + NAD+ <=> 3-Sulfopyruvate + NADH + H+ (R07136, EC 1.1.1.37). Catalysed by malate dehydrogenase: mdh.
  D-Galactonate <=> 2-Dehydro-3-deoxy-D-galactonate. D-Galactonate <=> 2-Dehydro-3-deoxy-D-galactonate + H2O (R03033, EC 4.2.1.6). Catalysed by galactonate dehydratase: HYN69_12590.
  L-Aspartate <=> 4-Phospho-L-aspartate. ATP + L-Aspartate <=> ADP + 4-Phospho-L-aspartate (R00480, EC 2.7.2.4). Catalysed by aspartate kinase: HYN69_11510.
  4-Phospho-L-aspartate <=> L-Aspartate 4-semialdehyde. L-Aspartate 4-semialdehyde + Orthophosphate + NADP+ <=> 4-Phospho-L-aspartate + NADPH + H+ (R02291, EC 1.2.1.11). Catalysed by aspartate-semialdehyde dehydrogenase: HYN69_00940.
  Trimethylamine <=> 2-(Methylthio)ethanesulfonate. Trimethylamine + Coenzyme M <=> 2-(Methylthio)ethanesulfonate + Dimethylamine (R09124, EC 2.1.1.250). Catalysed by trimethylamine---corrinoid protein Co-methyltransferase: HYN69_03535, HYN69_04945, HYN69_08515, HYN69_08875, HYN69_09730.
  3-Oxopropanoate <=> Acetyl-CoA. 3-Oxopropanoate + CoA + NAD+ <=> Acetyl-CoA + CO2 + NADH + H+ (R00705, EC 1.2.1.18, 1.2.1.27). Catalysed by malonate-semialdehyde dehydrogenase (acetylating) / methylmalonate-semialdehyde dehydrogenase: mmsA (HYN69_07800).
  3-Oxopropanoate <=> Acetyl-CoA. 3-Oxopropanoate + CoA + NADP+ <=> Acetyl-CoA + CO2 + NADPH + H+ (R00706, EC 1.2.1.18). Catalysed by malonate-semialdehyde dehydrogenase (acetylating) / methylmalonate-semialdehyde dehydrogenase: mmsA.
  Oxaloacetate <=> Phosphoenolpyruvate. ATP + Oxaloacetate <=> ADP + Phosphoenolpyruvate + CO2 (R00341, EC 4.1.1.49). Catalysed by phosphoenolpyruvate carboxykinase (ATP): HYN69_01715.
  2-Oxo-2,3-dihydrofuran-5-acetate <=> 3-Oxoadipate. 2-Oxo-2,3-dihydrofuran-5-acetate + H2O <=> 3-Oxoadipate (R02991, EC 3.1.1.24). Catalysed by 3-oxoadipate enol-lactonase: pcaD (HYN69_12575).
  (Z)-But-2-ene-1,2,3-tricarboxylate <=> (2S,3R)-3-Hydroxybutane-1,2,3-tricarboxylate. (2S,3R)-3-Hydroxybutane-1,2,3-tricarboxylate <=> (Z)-But-2-ene-1,2,3-tricarboxylate + H2O (R04425, EC 4.2.1.99). Catalysed by aconitate hydratase A / 2-methylisocitrate dehydratase: acnA.
  Acetaldehyde <=> Acetate. Acetaldehyde + NAD+ + H2O <=> Acetate + NADH + H+ (R00710, EC 1.2.1.3). Catalysed by aldehyde dehydrogenase (NAD+): HYN69_02655, HYN69_09725, HYN69_16320.
  Glycolate <=> Glyoxylate. Glycolate + NADP+ <=> Glyoxylate + NADPH + H+ (R00465, EC 1.1.1.79). Catalysed by glyoxylate/hydroxypyruvate reductase: HYN69_13745.
  Glycolate <=> Glyoxylate. Glycolate + Oxygen <=> Glyoxylate + Hydrogen peroxide (R00475, EC 1.1.3.15). Catalysed by glycolate dehydrogenase FAD-linked subunit: HYN69_02480; glycolate dehydrogenase FAD-binding subunit: HYN69_02475; glycolate dehydrogenase iron-sulfur subunit: HYN69_02470.
  Glycolate <=> Glyoxylate. Glycolate + Acceptor <=> Glyoxylate + Reduced acceptor (R00476, EC 1.1.99.14). Catalysed by glycolate dehydrogenase FAD-linked subunit: HYN69_02480; glycolate dehydrogenase FAD-binding subunit: HYN69_02475; glycolate dehydrogenase iron-sulfur subunit: HYN69_02470.
  Glycolate <=> Glyoxylate. Glycolate + NAD+ <=> Glyoxylate + NADH + H+ (R00717, EC 1.1.1.26). Catalysed by glyoxylate reductase: HYN69_13795.
  (S)-Malate <=> Glyoxylate. (S)-Malate + CoA <=> Acetyl-CoA + H2O + Glyoxylate (R00472, EC 2.3.3.9). Catalysed by malate synthase: HYN69_07090.
  Pyruvate <=> Phosphoenolpyruvate. ATP + Pyruvate <=> ADP + Phosphoenolpyruvate (R00200, EC 2.7.1.40). Catalysed by pyruvate kinase: pyk (HYN69_16185).

This pathway is Microbial metabolism in diverse environments - Paragemmobacter aquarius.
KEGG pathway geh01120
Class: Pathway map
